One subsystem of Model Exported from COBRA Toolbox (emilpaulitz/PCM), a genome-scale metabolic model of an organism or community that the file does not name: 6 reactions and 4 genes.

- alpha-Ketoglutarate, 2-Oxoglutarate + Glutamine + 2 H+, proton + 2 Reduced ferredoxin + 0.30047 prot_G00650 → 2 Glutamate + 2 Oxidized ferredoxin in the chloroplast. L-glutamate:ferredoxin oxidoreductase (transaminating) (EC 1.4.7.1), encoded by ATSah_0_2G41360.
- alpha-Ketoglutarate, 2-Oxoglutarate + Glutamine + 2 H+, proton + 2 Reduced ferredoxin + 0.298901 prot_G01406 → 2 Glutamate + 2 Oxidized ferredoxin in the chloroplast. L-glutamate:ferredoxin oxidoreductase (transaminating) (EC 1.4.7.1), encoded by ATSah_0_5G13010.
- alpha-Ketoglutarate, 2-Oxoglutarate + Glutamine + 2 H+, proton + 2 Reduced ferredoxin + 0.40959 prot_G01218 → 2 Glutamate + 2 Oxidized ferredoxin in the chloroplast. L-glutamate:ferredoxin oxidoreductase (transaminating) (EC 1.4.7.1), encoded by ATSah_0_5G51810.
- H2O, water + [FA0705] CoA 2:0 [Acetyl coenzyme A] + Oxaloacetate + 0.447002 prot_standard → H+, proton + Citrate + CoA in the chloroplast. acetyl-CoA:oxaloacetate C-acetyltransferase (thioester-hydrolysing) (EC 2.3.3.1, 2.3.3.3, 2.3.3.5, 2.3.3.16), no gene assigned.
- Citrate + 4.73197 prot_G00418 → H2O, water + cis-Aconitate in the chloroplast. citrate hydro-lyase (cis-aconitate-forming) (EC 4.2.1.3), encoded by ATSah_0_2G15100.
- H2O, water + cis-Aconitate + 4.82297 prot_G00418 → Citrate in the chloroplast. citrate hydro-lyase (cis-aconitate-forming) (reversible) (EC 4.2.1.3), encoded by ATSah_0_2G15100.

Subsystem: MetaCyc:nitrogen remobilization from senescing leaves